Alanine and aspartate metabolism in Cutibacterium acnes HL063PA1
Subsystem of AGORA2 Cutibacterium acnes HL063PA1, a genome-scale metabolic model of Cutibacterium acnes HL063PA1, version 2.01. It holds 12 reactions and 14 genes.

1. L-alanine dehydrogenase (ALAD_L), EC 1.4.1.1
   L-alanine + H2O + NAD+ -> H+ + NADH + Ammonium + Pyruvate  (cytosol)
   Genes: 765113.3.1130.peg

2. D-alanine aminotransferase (ALATA_D3)
   L-glutamate + Pyruvate <-> 2-Oxoglutarate + D-alanine  (cytosol)

3. Aspartate Transaminase (ASPTA), EC 2.6.1.1
   2-Oxoglutarate + L-aspartate <-> L-glutamate + Oxaloacetate  (cytosol)
   Genes: 765113.3.1681.peg or 765113.3.1682.peg

4. D-alanine--D-alanine ligase (EC 6.3.2.4) (ALAALA)
   2 D-alanine + ATP -> ADP + D-Alanyl-D-alanine + H+ + phosphate  (cytosol)

5. Alanine Racemase (ALAR), EC 5.1.1.1
   L-alanine <-> D-alanine  (cytosol)
   Genes: 765113.3.387.peg

6. N-Acetyl-L-Aspartate Amidohydrolase (NACASPAH), EC 3.5.1.15
   N-acetyl-L-aspartate(2-) + H2O -> Acetate + L-aspartate  (cytosol)
   Genes: HMPREF9611_RS02735 or WP_002515543.1

7. Argininosuccinate Synthase (ARGSS), EC 6.3.4.5
   L-aspartate + ATP + L-citrulline -> AMP + N(omega)-(L-Arginino)succinate + H+ + Diphosphate  (cytosol)
   Genes: 765113.3.350_23.peg

8. Argininosuccinate Lyase (ARGSL), EC 4.3.2.1
   N(omega)-(L-Arginino)succinate <-> L-arginine + Fumarate  (cytosol)
   Genes: 765113.3.2187_26.peg or 765113.3.36_25.peg

9. Asparagine Synthase (Glutamine-Hydrolysing) (ASNS1), EC 6.3.5.4
   L-aspartate + ATP + L-glutamine + H2O -> AMP + L-asparagine + L-glutamate + H+ + Diphosphate  (cytosol)

10. L-Asparagine:hydroxylamine gamma-aspartyltransferase (HAGAT)
   L-asparagine + H+ + Hydroxylamine <-> L-Aspartylhydroxamate + Ammonium  (cytosol)
   Genes: WP_002516561.1 or WP_032496889.1

11. L-Asparagine Amidohydrolase / Cyanoamino Acid Metabolism / Nitrogen Metabolism Ec:3.5.1.1 Ec:3.5.1.38 (r0127)
   L-asparagine + H2O -> L-aspartate + Ammonium  (cytosol)
   Genes: 765113.3.837_16.peg

12. L-aspartase (ASPT), EC 4.3.1.1
   L-aspartate -> Fumarate + Ammonium  (cytosol)
   Genes: WP_002515727.1 or HMPREF9611_RS08505